Ubiquinone and other terpenoid-quinone biosynthesis in Roseiflexus castenholzii (strain DSM 13941 / HLO8)
Subsystem of Path2Models BMID000000141370, a genome-scale metabolic model of Roseiflexus castenholzii (strain DSM 13941 / HLO8). It holds 19 reactions and 17 genes.
The model assigns no subsystems; reactions are grouped by the KEGG pathway of their KEGG reaction, so a group may be only a fragment of its pathway. Arrows are two-way because the pipeline did not curate directions.

1. 4-(2-carboxyphenyl)-4-oxobutanoyl-CoA dehydratase (cyclizing), EC 4.1.3.36
   H2O + 1,4-dihydroxy-2-naphthoyl-CoA(4-) <-> H(+) + 4-(2'-carboxyphenyl)-4-oxobutyryl-CoA  (intracellular)
   Genes: Rcas_4218 or MetaCyc_GH89_4273_MONOMER

2. O-Succinylbenzoate:CoA ligase (AMP-forming), EC 6.2.1.26
   diphosphate(3-) + AMP + 4-(2'-carboxyphenyl)-4-oxobutyryl-CoA <-> CoA + 2-succinatobenzoate + ATP  (intracellular)
   Genes: Rcas_4219 or MetaCyc_GH89_4274_MONOMER

3. (1R,6R)-6-hydroxy-2-succinylcyclohexa-2,4-diene-1-carboxylate hydrolyase (2-succinylbenzoate-forming), EC 4.2.1.113
   2-succinatobenzoate + H2O <-> (1R,6R)-2-(3-carboxylatopropanoyl)-6-hydroxycyclohexa-2,4-diene-1-carboxylate  (intracellular)
   Genes: Rcas_2438 or MetaCyc_GH89_4272_MONOMER

4. 2-succinyl-6-hydroxy-2,4-cyclohexadiene-1-carboxylate synthase, EC 4.2.99.20
   (1R,6R)-2-(3-carboxylatopropanoyl)-6-hydroxycyclohexa-2,4-diene-1-carboxylate + pyruvate <-> 2-succinyl-5-enolpyruvyl-6-hydroxy-3-cyclohexene-1-carboxylate  (intracellular)
   Genes: Rcas_1310 or MetaCyc_GH89_4272_MONOMER

5. 2-succinyl-5-enolpyruvyl-6-hydroxy-3-cyclohexene-1-carboxylate synthase, EC 2.2.1.9
   H(+) + 2-oxoglutarate + isochorismate(2-) <-> CO(2) + 2-succinyl-5-enolpyruvyl-6-hydroxy-3-cyclohexene-1-carboxylate  (intracellular)
   Genes: Rcas_4217 or MetaCyc_GH89_4272_MONOMER

6. all-trans-polyprenyl diphosphate:1,4-dihydroxy-2-naphthoate polyprenyltransferase, EC 2.5.1.74
   1,4-dihydroxy-2-naphthoate + all-trans-Octaprenyl diphosphate <-> diphosphate(3-) + CO(2) + 2-Demethylmenaquinone  (intracellular)
   Genes: Rcas_2084

7. S-adenosyl-L-methione:demethylmenaquinone methyltransferase, EC 2.1.1.163
   H(+) + S-adenosyl-L-homocysteine + Menaquinone <-> S-adenosyl-L-methionine + 2-Demethylmenaquinone  (intracellular)
   Genes: Rcas_1295

8. R06859, EC 2.1.1.163
   H(+) + Phylloquinone + S-adenosyl-L-homocysteine <-> S-adenosyl-L-methionine + demethylphylloquinone  (intracellular)
   Genes: Rcas_1295

9. R06858, EC 2.5.1.-
   1,4-dihydroxy-2-naphthoate + Phytyl diphosphate <-> diphosphate(3-) + CO(2) + demethylphylloquinone  (intracellular)
   Genes: Rcas_2084

10. 3-octaprenyl-4-hydroxybenzoate carboxy-lyase, EC 4.1.1.-
   H(+) + 4-hydroxy-3-octaprenylbenzoate <-> CO(2) + 2-octaprenylphenol  (intracellular)

11. R04987, EC 1.14.13.-
   3-(all-trans-octaprenyl)benzene-1,2-diol + H2O + NADP(+) <-> H(+) + 2-octaprenylphenol + dioxygen + NADPH  (intracellular)
   Genes: Rcas_0631

12. 2-polyprenylphenol,NADPH:oxygen oxidoreductase (6-hydroxylating)
   H2O + NADP(+) + 2-Polyprenyl-6-hydroxyphenol <-> H(+) + dioxygen + 2-Polyprenylphenol + NADPH  (intracellular)
   Genes: Rcas_0631

13. all-trans-octaprenyl-diphosphate:4-hydroxybenzoate 3-octaprenyltransferase, EC 2.5.1.-, 2.5.1.39
   4-hydroxybenzoate + all-trans-Octaprenyl diphosphate <-> diphosphate(3-) + 4-hydroxy-3-octaprenylbenzoate  (intracellular)
   Genes: MetaCyc_GH89_824_MONOMER or MetaCyc_GH89_4115_MONOMER

14. R08774, EC 2.1.1.201
   S-adenosyl-L-homocysteine + 2-Polyprenyl-3-methyl-6-methoxy-1,4-benzoquinone <-> S-adenosyl-L-methionine + 2-Polyprenyl-6-methoxy-1,4-benzoquinone  (intracellular)
   Genes: Rcas_1295

15. methyltransferase, EC 2.1.1.163, 2.1.1.201
   H(+) + S-adenosyl-L-homocysteine + 2-Octaprenyl-3-methyl-6-methoxy-1,4-benzoquinone <-> S-adenosyl-L-methionine + 6-methoxy-2-octaprenyl-1,4-benzoquinone  (intracellular)
   Genes: Rcas_1295

16. S-adenosyl-L-methionine:3-(all-trans-octaprenyl)benzene-1,2-diol 2-O-methyltransferase, EC 2.1.1.222, 2.1.1.64
   H(+) + 2-methoxy-6-(all-trans-octaprenyl)phenol + S-adenosyl-L-homocysteine <-> S-adenosyl-L-methionine + 3-(all-trans-octaprenyl)benzene-1,2-diol  (intracellular)
   Genes: MetaCyc_GH89_4150_MONOMER

17. chorismate hydroxymutase, EC 5.4.4.2, 5.4.99.6
   chorismate(2-) <-> isochorismate(2-)  (intracellular)
   Genes: Rcas_4216 or MetaCyc_GH89_4271_MONOMER

18. L-tyrosine:2-oxoglutarate aminotransferase, EC 2.6.1.1, 2.6.1.5, 2.6.1.57, 2.6.1.9
   2-oxoglutarate + L-tyrosine zwitterion <-> 3-(4-hydroxyphenyl)pyruvate + L-glutamate  (intracellular)
   Genes: Rcas_0200

19. 1,4-dihydroxy-2-naphthoyl-CoA hydrolase, EC 3.1.2.28
   H2O + 1,4-dihydroxy-2-naphthoyl-CoA(4-) <-> H(+) + CoA + 1,4-dihydroxy-2-naphthoate  (intracellular)